One subsystem of Lactobacillus harbinensis DSM 16991 (Tjmoutinho/Lactobacillus), a genome-scale metabolic model of Schleiferilactobacillus harbinensis DSM 16991: 4 reactions and 5 genes.
The model file names no subsystems; reactions are grouped by the subsystem or pathway that their identifiers have in BiGG, VMH, KEGG or MetaCyc, so a group may be only a fragment of its pathway.

reaction | equation | compartment | EC | gene rule | PMID
dTDPglucose 4,6-hydro-lyase | dTDPglucose => H2O + dTDP-4-oxo-6-deoxy-D-glucose | cytosol | 4.2.1.46 | 1122147_._3_._peg_._1049 | -
1D-myo-Inositol 3-phosphate phosphohydrolase | H2O + Inositol 3-phosphate => Phosphate + L-Inositol | cytosol | 3.1.3.25 | 1122147_._3_._peg_._121 | -
ATP:streptomycin 6-phosphotransferase | ATP + Streptomycin <=> ADP + Streptomycin 6-phosphate | cytosol | 2.7.1.72 | 1122147_._3_._peg_._1323 or 1122147_._3_._peg_._223 | -
ATP:D-glucose 6-phosphotransferase | ATP + D-Glucose <=> ADP + H+ + D-glucose-6-phosphate | cytosol | 2.7.1.1, 2.7.1.2 | 1122147_._3_._peg_._1612 | -

Subsystem: Streptomycin biosynthesis